One subsystem of Ricinus_communis_SEED_model (dengxiao01/model_contorl), a genome-scale metabolic model of Ricinus communis: 3 reactions.
The model file names no subsystems; reactions are grouped by the subsystem or pathway that their identifiers have in BiGG, VMH, KEGG or MetaCyc, so a group may be only a fragment of its pathway.

reaction | equation | compartment | EC | gene rule | PMID
CisAconEquiv | cis-Aconitate [stroma_0] <-> cis-Aconitate [cytosol_0] | several | - | unknown gene | -
CisAconEquiv | cis-Aconitate [mitochondria_0] <-> cis-Aconitate [cytosol_0] | several | - | unknown gene | -
CisAconEquiv | cis-Aconitate [peroxisome_0] <-> cis-Aconitate [cytosol_0] | several | - | unknown gene | -

Subsystem: itaconate biosynthesis I